One subsystem of B_wexlerae (DriesClose/Validation-PaRMMoSaHN), a genome-scale metabolic model of an organism or community that the file does not name: 8 reactions and 2 genes.

reaction | equation | compartment | EC | gene rule | PMID
L-Aspartate:2-oxoglutarate aminotransferase | 2-Oxoglutarate + L-Aspartate <=> L-Glutamate + Oxaloacetate | cytosol | 2.6.1.1 | KMAKEL_08250 | -
L-Phenylalanine:2-oxoglutarate aminotransferase | 2-Oxoglutarate + L-Phenylalanine <=> L-Glutamate + Phenylpyruvate | cytosol | 2.6.1.1, 2.6.1.57, 2.6.1.27 | KMAKEL_08250 | -
L-Tyrosine:2-oxoglutarate aminotransferase | 2-Oxoglutarate + L-Tyrosine <=> L-Glutamate + p-hydroxyphenylpyruvate | cytosol | 2.6.1.1 | KMAKEL_08250 | -
L-Cysteine:2-oxoglutarate aminotransferase | 2-Oxoglutarate + L-Cysteine <=> L-Glutamate + Mercaptopyruvate | cytosol | 2.6.1.1 | KMAKEL_08250 | -
L-Cysteate:2-oxoglutarate aminotransferase | 2-Oxoglutarate + L-Cysteate <=> L-Glutamate + 3-Sulfopyruvate | cytosol | 2.6.1.1 | KMAKEL_08250 | -
3-Sulfino-L-alanine:2-oxoglutarate aminotransferase | 2-Oxoglutarate + 3-Sulfinoalanine <=> L-Glutamate + 3-Sulfinopyruvate | cytosol | 2.6.1.1 | KMAKEL_08250 | -
L-erythro-4-Hydroxyglutamate:2-oxoglutarate aminotransferase | 2-Oxoglutarate + (2S,4R)-2-amino-4-hydroxypentanedioate <=> L-Glutamate + (2R)-2-hydroxy-4-oxopentanedioate | cytosol | 2.6.1.1 | KMAKEL_08250 | -
(R)-2-hydroxyacid:NAD+ oxidoreductase | NAD + (2R)-3-Sulfolactate <=> H+ + NADH + 3-Sulfopyruvate | cytosol | 1.1.1.337 | KMAKEL_08630 | -

Genes: KMAKEL_08250, KMAKEL_08630

Subsystem: (R)-cysteate degradation